# Biosynthesis of nucleotide sugars - Sphingosinicella sp. BN140058
KEGG pathway sphs01250
Organism: Sphingosinicella sp. BN140058 (Prokaryotes > Bacteria > Alphaproteobacteria > Sphingosinicella)
Genes are placed on KEGG's reference pathway by orthology. The organism may not use every step.
Only part of this genome's gene assignments is listed here.
Class: Pathway map

UDP-MurNAc biosynthesis, Fru-6P => UDP-MurNAc (module M00995, complete in this genome)
Step 1: D-Fructose 6-phosphate => D-Glucosamine 6-phosphate. L-Glutamine + D-Fructose 6-phosphate <=> L-Glutamate + D-Glucosamine 6-phosphate (R00768, EC 2.6.1.16). Catalysed by glutamine---fructose-6-phosphate transaminase (isomerizing): ETR14_02675, glmS (ETR14_03080).
Step 2: D-Glucosamine 6-phosphate => alpha-D-Glucosamine 1-phosphate. alpha-D-Glucosamine 1-phosphate <=> D-Glucosamine 6-phosphate (R02060, EC 5.4.2.10). Catalysed by phosphoglucosamine mutase: ETR14_05670.
Step 3: alpha-D-Glucosamine 1-phosphate => N-Acetyl-alpha-D-glucosamine 1-phosphate. Acetyl-CoA + alpha-D-Glucosamine 1-phosphate <=> CoA + N-Acetyl-alpha-D-glucosamine 1-phosphate (R05332, EC 2.3.1.157). Catalysed by bifunctional UDP-N-acetylglucosamine pyrophosphorylase / glucosamine-1-phosphate N-acetyltransferase: glmU (ETR14_03085).
Step 4: N-Acetyl-alpha-D-glucosamine 1-phosphate => UDP-N-acetyl-alpha-D-glucosamine. UTP + N-Acetyl-alpha-D-glucosamine 1-phosphate <=> Diphosphate + UDP-N-acetyl-alpha-D-glucosamine (R00416, EC 2.7.7.23). Catalysed by bifunctional UDP-N-acetylglucosamine pyrophosphorylase / glucosamine-1-phosphate N-acetyltransferase: glmU.
Step 5: UDP-N-acetyl-alpha-D-glucosamine => UDP-N-acetyl-3-(1-carboxyvinyl)-D-glucosamine. Phosphoenolpyruvate + UDP-N-acetyl-alpha-D-glucosamine <=> UDP-N-acetyl-3-(1-carboxyvinyl)-D-glucosamine + Orthophosphate (R00660, EC 2.5.1.7). Catalysed by UDP-N-acetylglucosamine 1-carboxyvinyltransferase: murA (ETR14_06180).
Step 6: UDP-N-acetyl-3-(1-carboxyvinyl)-D-glucosamine => UDP-N-acetylmuramate. UDP-N-acetylmuramate + NAD+ <=> UDP-N-acetyl-3-(1-carboxyvinyl)-D-glucosamine + NADH + H+ (R03191, EC 1.3.1.98). Catalysed by UDP-N-acetylmuramate dehydrogenase: murB (ETR14_15515). Alternatively: UDP-N-acetylmuramate + NADP+ <=> UDP-N-acetyl-3-(1-carboxyvinyl)-D-glucosamine + NADPH + H+ (R03192, EC 1.3.1.98). Catalysed by UDP-N-acetylmuramate dehydrogenase: murB.

dTDP-L-Rha biosynthesis, Glc-1P => dTDP-L-Rha (module M00793, complete in this genome)
Step 1: D-Glucose 1-phosphate => dTDP-glucose. dTTP + D-Glucose 1-phosphate <=> Diphosphate + dTDP-glucose (R02328, EC 2.7.7.24). Catalysed by glucose-1-phosphate thymidylyltransferase: rfbA (ETR14_03585).
Step 2: dTDP-glucose => dTDP-4-oxo-6-deoxy-D-glucose. dTDP-glucose <=> dTDP-4-oxo-6-deoxy-D-glucose + H2O (R06513, EC 4.2.1.46). Catalysed by dTDP-glucose 4,6-dehydratase: rfbB (ETR14_03600).
Step 3: dTDP-4-oxo-6-deoxy-D-glucose <=> dTDP-4-dehydro-beta-L-rhamnose (R06514, EC 5.1.3.13). Catalysed by dTDP-4-dehydrorhamnose 3,5-epimerase: rfbC (ETR14_03590).
Step 4: dTDP-4-dehydro-beta-L-rhamnose => dTDP-L-rhamnose. dTDP-L-rhamnose + NADP+ <=> dTDP-4-dehydro-beta-L-rhamnose + NADPH + H+ (R02777, EC 1.1.1.133). Catalysed by dTDP-4-dehydrorhamnose reductase: rfbD (ETR14_03595), ETR14_09285.

UDP-Glc biosynthesis, Glc => UDP-Glc (module M00549, complete in this genome)
Step 1: alpha-D-Glucose => alpha-D-Glucose 6-phosphate. ATP + alpha-D-Glucose <=> ADP + alpha-D-Glucose 6-phosphate (R01786, EC 2.7.1.2). Catalysed by glucokinase: ETR14_00285, glk (ETR14_25245).
Step 2: alpha-D-Glucose 6-phosphate => D-Glucose 1-phosphate. D-Glucose 1-phosphate <=> alpha-D-Glucose 6-phosphate (R00959, EC 5.4.2.2). Catalysed by phosphoglucomutase: ETR14_14600.
Step 3: D-Glucose 1-phosphate => UDP-glucose. UTP + D-Glucose 1-phosphate <=> Diphosphate + UDP-glucose (R00289, EC 2.7.7.9). Catalysed by UTP--glucose-1-phosphate uridylyltransferase: galU (ETR14_10945), galU (ETR14_14010).

GDP-Man biosynthesis, Fru-6P => GDP-Man (module M01000, complete in this genome)
Step 1: D-Fructose 6-phosphate <=> D-Mannose 6-phosphate. D-Mannose 6-phosphate <=> D-Fructose 6-phosphate (R00772, EC 5.3.1.8). Catalysed by mannose-6-phosphate isomerase: ETR14_16175.
Step 2: D-Mannose 6-phosphate <=> D-Mannose 1-phosphate (R01818, EC 5.4.2.8). Catalysed by phosphomannomutase: ETR14_12015.
Step 3: D-Mannose 1-phosphate => GDP-mannose. GTP + D-Mannose 1-phosphate <=> Diphosphate + GDP-mannose (R00885, EC 2.7.7.13). Catalysed by mannose-1-phosphate guanylyltransferase: ETR14_11385.

UDP-GlcA/GalA biosynthesis, UDP-Glc => UDP-GlcA => UDP-GalA (module M00999, complete in this genome)
Step 1: UDP-glucose => UDP-glucuronate. UDP-glucose + H2O + 2 NAD+ <=> UDP-glucuronate + 2 NADH + 2 H+ (R00286, EC 1.1.1.22). Catalysed by UDPglucose 6-dehydrogenase: ETR14_05000, ETR14_14015, ETR14_17015.
Step 2: UDP-glucuronate <=> UDP-D-galacturonate (R01385, EC 5.1.3.6). Catalysed by UDP-glucuronate 4-epimerase: ETR14_11375, ETR14_17135.

UDP-Galf biosynthesis, UDP-Glc => UDP-Galf (module M01004, complete in this genome)
Step 1: UDP-glucose <=> UDP-alpha-D-galactose (R00291, EC 5.1.3.2). Catalysed by UDP-glucose 4-epimerase: ETR14_01210, galE (ETR14_11845), ETR14_17125.
Step 2: UDP-alpha-D-galactose <=> UDP-alpha-D-galactofuranose (R00505, EC 5.4.99.9). Catalysed by UDP-galactopyranose mutase: glf (ETR14_09270).

CDP-Tyv biosynthesis, Glc-1P => CDP-Par => CDP-Tyv (module M01029, partly present)
Step 1: D-Glucose 1-phosphate => CDP-glucose. CTP + D-Glucose 1-phosphate <=> Diphosphate + CDP-glucose (R00956, EC 2.7.7.33). Catalysed by glucose-1-phosphate cytidylyltransferase: rfbF (ETR14_11475).
Step 2: CDP-glucose => CDP-4-dehydro-6-deoxy-D-glucose. CDP-glucose <=> CDP-4-dehydro-6-deoxy-D-glucose + H2O (R02426, EC 4.2.1.45). Catalysed by CDP-glucose 4,6-dehydratase: rfbG (ETR14_11455).
Step 3: CDP-4-dehydro-6-deoxy-D-glucose => CDP-4-dehydro-3,6-dideoxy-D-glucose. CDP-4-dehydro-3,6-dideoxy-D-glucose + NAD+ + H2O <=> CDP-4-dehydro-6-deoxy-D-glucose + NADH + H+ (R03391, EC 1.17.1.1). Catalysed by CDP-4-dehydro-6-deoxyglucose reductase, E1: rfbH (ETR14_11430). Alternatively: CDP-4-dehydro-3,6-dideoxy-D-glucose + NADP+ + H2O <=> CDP-4-dehydro-6-deoxy-D-glucose + NADPH + H+ (R03392, EC 1.17.1.1). Catalysed by CDP-4-dehydro-6-deoxyglucose reductase, E1: rfbH.
Step 4: CDP-4-dehydro-3,6-dideoxy-D-glucose => CDP-3,6-dideoxy-D-glucose. Reaction R04265.
Step 5: CDP-3,6-dideoxy-D-glucose <=> CDP-3,6-dideoxy-D-mannose (R04266, EC 5.1.3.10). Catalysed by CDP-paratose 2-epimerase: ETR14_09865.

CMP-KDO biosynthesis, ribulose-5P => CMP-KDO (module M00063, partly present)
Step 1: D-Ribulose 5-phosphate => D-Arabinose 5-phosphate. D-Arabinose 5-phosphate <=> D-Ribulose 5-phosphate (R01530, EC 5.3.1.13). Catalysed by arabinose-5-phosphate isomerase: ETR14_11160.
Step 2: D-Arabinose 5-phosphate => 3-Deoxy-D-manno-octulosonate 8-phosphate. 3-Deoxy-D-manno-octulosonate 8-phosphate + Orthophosphate <=> Phosphoenolpyruvate + D-Arabinose 5-phosphate + H2O (R03254, EC 2.5.1.55). Catalysed by 2-dehydro-3-deoxyphosphooctonate aldolase (KDO 8-P synthase): ETR14_11170.
Step 3: 3-Deoxy-D-manno-octulosonate 8-phosphate => 3-Deoxy-D-manno-octulosonate. Reaction R03350.
Step 4: 3-Deoxy-D-manno-octulosonate => CMP-3-deoxy-D-manno-octulosonate. Reaction R03351.

UDP-GalNAcA biosynthesis, UDP-GlcNAc => UDP-GalNAcA (module M01036, partly present)
Step 1: UDP-N-acetyl-alpha-D-glucosamine => UDP-N-acetyl-2-amino-2-deoxy-D-glucuronate. UDP-N-acetyl-alpha-D-glucosamine + 2 NAD+ + H2O <=> UDP-N-acetyl-2-amino-2-deoxy-D-glucuronate + 2 NADH + 2 H+ (R00421, EC 1.1.1.136). Catalysed by UDP-N-acetyl-D-glucosamine/UDP-N-acetyl-D-galactosamine dehydrogenase: ETR14_11370.
Step 2: UDP-N-acetyl-2-amino-2-deoxy-D-glucuronate <=> UDP-N-acetyl-D-galactosaminuronic acid. Reaction R08706.
Step 3: From the substrate of step 1: UDP-N-acetyl-alpha-D-glucosamine <=> UDP-N-acetyl-D-galactosamine. Reaction R00418.
Step 4: UDP-N-acetyl-D-galactosamine => UDP-N-acetyl-D-galactosaminuronic acid. UDP-N-acetyl-D-galactosamine + 2 NAD+ + H2O <=> UDP-N-acetyl-D-galactosaminuronic acid + 2 NADH + 2 H+ (R06894, EC 1.1.1.-). Catalysed by UDP-N-acetyl-D-glucosamine/UDP-N-acetyl-D-galactosamine dehydrogenase: ETR14_11370.

UDP-MurNAc biosynthesis, anhMurNAc => UDP-MurNAc (module M00996, partly present)
Step 1: 1,6-Anhydro-N-acetyl-beta-muramate => N-Acetylmuramic acid 6-phosphate. Reaction R12755.
Step 2: N-Acetylmuramic acid 6-phosphate => N-Acetylmuramate. Reaction R11785.
Step 3: N-Acetylmuramate => N-Acetylmuramic acid alpha-1-phosphate. N-Acetylmuramate + ATP <=> N-Acetylmuramic acid alpha-1-phosphate + ADP (R11024, EC 2.7.1.221). Catalysed by N-acetylmuramate 1-kinase: ETR14_24030.
Step 4: N-Acetylmuramic acid alpha-1-phosphate => UDP-N-acetylmuramate. N-Acetylmuramic acid alpha-1-phosphate + UTP <=> UDP-N-acetylmuramate + Diphosphate (R11025, EC 2.7.7.99). Catalysed by N-acetyl-alpha-D-muramate 1-phosphate uridylyltransferase: ETR14_24035.

Further reactions
- UDP-glucuronate => UDP-D-xylose. UDP-glucuronate <=> UDP-D-xylose + CO2 (R01384, EC 4.1.1.35). Catalysed by UDP-glucuronate decarboxylase: ETR14_09890.
- UDP-N-acetyl-alpha-D-glucosamine <=> UDP-N-acetyl-D-mannosamine (R00420, EC 5.1.3.14). Catalysed by UDP-N-acetylglucosamine 2-epimerase (non-hydrolysing): ETR14_00815.
- D-Glucose 1-phosphate => ADP-glucose. ATP + D-Glucose 1-phosphate <=> Diphosphate + ADP-glucose (R00948, EC 2.7.7.27). Catalysed by glucose-1-phosphate adenylyltransferase: glgC (ETR14_14615).
- dTDP-6-deoxy-beta-L-talose <=> dTDP-L-rhamnose (R10279, EC 5.1.3.25). Catalysed by dTDP-L-rhamnose 4-epimerase: ETR14_09860.
- alpha-D-Glucose 6-phosphate <=> D-Fructose 6-phosphate (R13199, EC 5.3.1.9). Catalysed by glucose-6-phosphate isomerase: ETR14_20760.
- UDP-L-arabinose <=> UDP-L-arabinofuranose (R09009, EC 5.4.99.9). Catalysed by UDP-galactopyranose mutase: glf.
- N-Acetyl-D-glucosamine => N-Acetyl-alpha-D-glucosamine 1-phosphate. N-Acetyl-D-glucosamine + ATP <=> N-Acetyl-alpha-D-glucosamine 1-phosphate + ADP (R08968, EC 2.7.1.162, 2.7.1.-). Catalysed by N-acetylmuramate 1-kinase: ETR14_24030.
- D-Fructose => D-Fructose 6-phosphate. ATP + D-Fructose <=> ADP + D-Fructose 6-phosphate (R00760, EC 2.7.1.4). Catalysed by fructokinase: ETR14_16170.

Modules complete in this genome
- UDP-Glc biosynthesis, Glc => UDP-Glc (M00549)
- dTDP-L-Rha biosynthesis, Glc-1P => dTDP-L-Rha (M00793)
- UDP-GlcNAc biosynthesis, prokaryotes, Fru-6P => UDP-GlcNAc (M00909)
- UDP-MurNAc biosynthesis, Fru-6P => UDP-MurNAc (M00995)
- UDP-GlcA/GalA biosynthesis, UDP-Glc => UDP-GlcA => UDP-GalA (M00999)
- UDP-Galf biosynthesis, UDP-Glc => UDP-Galf (M01004)
- GDP-Man biosynthesis, Fru-6P => GDP-Man (M01000)
